# Biosynthesis of cofactors - Streptomyces cinnabarinus (part 2 of 2)
KEGG pathway scir01240
Organism: Streptomyces cinnabarinus (Prokaryotes > Bacteria > Actinomycetota > Streptomyces)
Genes are placed on KEGG's reference pathway by orthology. The organism may not use every step.

## Cobalamin biosynthesis, aerobic, uroporphyrinogen III => precorrin 2 => cobyrinate a,c-diamide (module M00925, partly present)
Step 11: Hydrogenobyrinate a,c diamide => Cob(II)yrinate a,c diamide. Hydrogenobyrinate a,c diamide + Cobalt ion + ATP + H2O <=> Cob(II)yrinate a,c diamide + Orthophosphate + ADP + H+ (R05227, EC 6.6.1.2). Catalysed by cobaltochelatase CobN: cobN (STRCI_001978).

## Riboflavin biosynthesis, plants and bacteria, GTP => riboflavin/FMN/FAD (module M00125, partly present)
Step 1: GTP => 2,5-Diamino-6-(5-phospho-D-ribosylamino)pyrimidin-4(3H)-one. GTP + 4 H2O <=> Formate + 2,5-Diamino-6-(5-phospho-D-ribosylamino)pyrimidin-4(3H)-one + 2 Orthophosphate (R00425, EC 3.5.4.25). Catalysed by GTP cyclohydrolase II: STRCI_000692, STRCI_003931, ribA (STRCI_006725); 3,4-dihydroxy 2-butanone 4-phosphate synthase / GTP cyclohydrolase II: ribA (STRCI_006725), ribB (STRCI_000665), STRCI_001489.
Step 2: 2,5-Diamino-6-(5-phospho-D-ribosylamino)pyrimidin-4(3H)-one => 5-Amino-6-(5'-phosphoribosylamino)uracil. Reaction R03459. No gene is listed for this step.
Step 3: 5-Amino-6-(5'-phosphoribosylamino)uracil => 5-Amino-6-(5'-phospho-D-ribitylamino)uracil. Reaction R03458. No gene is listed for this step.
Step 4: 5-Amino-6-(5'-phospho-D-ribitylamino)uracil => 5-Amino-6-(1-D-ribitylamino)uracil. Reaction R07280. No gene is listed for this step.
Step 5: New starting compound: D-Ribulose 5-phosphate => L-3,4-Dihydroxybutan-2-one 4-phosphate. D-Ribulose 5-phosphate <=> L-3,4-Dihydroxybutan-2-one 4-phosphate + Formate (R07281, EC 4.1.99.12). Catalysed by 3,4-dihydroxy 2-butanone 4-phosphate synthase: ribB; 3,4-dihydroxy 2-butanone 4-phosphate synthase / GTP cyclohydrolase II: ribA, ribB, STRCI_001489.
Step 6: 5-Amino-6-(1-D-ribitylamino)uracil + L-3,4-Dihydroxybutan-2-one 4-phosphate => 6,7-Dimethyl-8-(D-ribityl)lumazine. 5-Amino-6-(1-D-ribitylamino)uracil + L-3,4-Dihydroxybutan-2-one 4-phosphate <=> 6,7-Dimethyl-8-(D-ribityl)lumazine + 2 H2O + Orthophosphate (R04457, EC 2.5.1.78). Catalysed by 6,7-dimethyl-8-ribityllumazine synthase: ribH (STRCI_001488).
Step 7: 6,7-Dimethyl-8-(D-ribityl)lumazine => Riboflavin. 2 6,7-Dimethyl-8-(D-ribityl)lumazine <=> Riboflavin + 5-Amino-6-(1-D-ribitylamino)uracil (R00066, EC 2.5.1.9). Catalysed by riboflavin synthase: ribC (STRCI_000690), STRCI_001491.
Step 8: Riboflavin => FMN. ATP + Riboflavin <=> ADP + FMN (R00549, EC 2.7.1.26). Catalysed by riboflavin kinase / FMN adenylyltransferase: STRCI_005916.
Step 9: FMN => FAD. ATP + FMN <=> Diphosphate + FAD (R00161, EC 2.7.7.2). Catalysed by riboflavin kinase / FMN adenylyltransferase: STRCI_005916.

## De novo pyrimidine biosynthesis, glutamine (+ PRPP) => UMP (module M00051, partly present)
Step 1: L-Glutamine => Carbamoyl phosphate. 2 ATP + L-Glutamine + HCO3- + H2O <=> 2 ADP + Orthophosphate + L-Glutamate + Carbamoyl phosphate (R00575, EC 6.3.5.5). Catalysed by carbamoyl-phosphate synthase large subunit: carB (STRCI_001529); carbamoyl-phosphate synthase small subunit: carA (STRCI_001530).
Step 2: Carbamoyl phosphate => N-Carbamoyl-L-aspartate. Carbamoyl phosphate + L-Aspartate <=> Orthophosphate + N-Carbamoyl-L-aspartate (R01397, EC 2.1.3.2). Catalysed by aspartate carbamoyltransferase catalytic subunit: STRCI_001533.
Step 3: N-Carbamoyl-L-aspartate => (S)-Dihydroorotate. (S)-Dihydroorotate + H2O <=> N-Carbamoyl-L-aspartate (R01993, EC 3.5.2.3). Catalysed by dihydroorotase: STRCI_001532.
Step 4: (S)-Dihydroorotate => Orotate. (S)-Dihydroorotate + Quinone <=> Orotate + Hydroquinone (R01868, EC 1.3.5.2). Catalysed by dihydroorotate dehydrogenase: STRCI_001528.
Step 5: Orotate + 5-Phospho-alpha-D-ribose 1-diphosphate => Orotidine 5'-phosphate. Orotidine 5'-phosphate + Diphosphate <=> Orotate + 5-Phospho-alpha-D-ribose 1-diphosphate (R01870, EC 2.4.2.10). Catalysed by orotate phosphoribosyltransferase: pyrE (STRCI_004385).
Step 6: Orotidine 5'-phosphate => UMP. Orotidine 5'-phosphate <=> UMP + CO2 (R00965, EC 4.1.1.23). Catalysed by orotidine-5'-phosphate decarboxylase: pyrF (STRCI_001527).

## Thiamine biosynthesis, prokaryotes, AIR (+ DXP/glycine) => TMP/TPP (module M00895, partly present)
Step 1: Sulfur-carrier protein => Adenylyl-[sulfur-carrier protein]. Reaction R07459. No gene is listed for this step.
Step 2: Adenylyl-[sulfur-carrier protein] => Thiocarboxy-[sulfur-carrier protein]. Reaction R07461. No gene is listed for this step.
Step 3: New starting compound: Glycine => Iminoglycine. Glycine + Oxygen <=> Iminoglycine + Hydrogen peroxide (R07463, EC 1.4.3.19). Catalysed by glycine oxidase: thiO (STRCI_002319).
Step 4: 1-Deoxy-D-xylulose 5-phosphate + Iminoglycine + Thiocarboxy-[sulfur-carrier protein] => 2-[(2R,5Z)-2-Carboxy-4-methylthiazol-5(2H)-ylidene]ethyl phosphate. 1-Deoxy-D-xylulose 5-phosphate + Iminoglycine + Thiocarboxy-[sulfur-carrier protein] <=> 2-[(2R,5Z)-2-Carboxy-4-methylthiazol-5(2H)-ylidene]ethyl phosphate + Sulfur-carrier protein + 2 H2O (R10247, EC 2.8.1.10). Catalysed by thiazole synthase: STRCI_002321.
Step 5: 2-[(2R,5Z)-2-Carboxy-4-methylthiazol-5(2H)-ylidene]ethyl phosphate => 2-(2-Carboxy-4-methylthiazol-5-yl)ethyl phosphate. Reaction R09977. No gene is listed for this step.
Step 6: New starting compound: Aminoimidazole ribotide => 4-Amino-2-methyl-5-(phosphooxymethyl)pyrimidine. Aminoimidazole ribotide + S-Adenosyl-L-methionine <=> 4-Amino-2-methyl-5-(phosphooxymethyl)pyrimidine + 5'-Deoxyadenosine + L-Methionine + Formate + CO (R03472, EC 4.1.99.17). Catalysed by phosphomethylpyrimidine synthase: thiC (STRCI_004109).
Step 7: 4-Amino-2-methyl-5-(phosphooxymethyl)pyrimidine => 4-Amino-5-hydroxymethyl-2-methylpyrimidine diphosphate. ATP + 4-Amino-2-methyl-5-(phosphooxymethyl)pyrimidine <=> ADP + 4-Amino-5-hydroxymethyl-2-methylpyrimidine diphosphate (R04509, EC 2.7.4.7). Catalysed by hydroxymethylpyrimidine/phosphomethylpyrimidine kinase: thiD (STRCI_005751).
Step 8: 4-Amino-5-hydroxymethyl-2-methylpyrimidine diphosphate + 2-(2-Carboxy-4-methylthiazol-5-yl)ethyl phosphate => Thiamin monophosphate. 4-Amino-5-hydroxymethyl-2-methylpyrimidine diphosphate + 2-(2-Carboxy-4-methylthiazol-5-yl)ethyl phosphate <=> Thiamin monophosphate + Diphosphate + CO2 (R10712, EC 2.5.1.3). Catalysed by thiamine-phosphate pyrophosphorylase: thiE (STRCI_002315).
Step 9: Thiamin monophosphate => Thiamin diphosphate. ATP + Thiamin monophosphate <=> ADP + Thiamin diphosphate (R00617, EC 2.7.4.16). Catalysed by thiamine-monophosphate kinase: STRCI_005750.

## NAD biosynthesis, tryptophan => quinolinate => NAD (module M00912, partly present)
Step 1: L-Tryptophan => L-Formylkynurenine. L-Tryptophan + Oxygen <=> L-Formylkynurenine (R00678, EC 1.13.11.11). Catalysed by tryptophan 2,3-dioxygenase: STRCI_004389.
Step 2: L-Formylkynurenine => L-Kynurenine. Reaction R01959. No gene is listed for this step.
Step 3: L-Kynurenine => 3-Hydroxy-L-kynurenine. Reaction R01960. No gene is listed for this step.
Step 4: 3-Hydroxy-L-kynurenine => 3-Hydroxyanthranilate. 3-Hydroxy-L-kynurenine + H2O <=> 3-Hydroxyanthranilate + L-Alanine (R02668, EC 3.7.1.3). Catalysed by kynureninase: kynU (STRCI_004390).
Step 5: 3-Hydroxyanthranilate => 2-Amino-3-carboxymuconate semialdehyde. Reaction R02665. No gene is listed for this step.
Step 6: 2-Amino-3-carboxymuconate semialdehyde => Quinolinate. Quinolinate + H2O <=> 2-Amino-3-carboxymuconate semialdehyde (R04293). Non-enzymatic.
Step 7: Quinolinate => Nicotinate D-ribonucleotide. Reaction R03348 (nadC), as in step 3 of module M00115.
Step 8: Nicotinate D-ribonucleotide => Deamino-NAD+. Reaction R03005 (nadD), as in step 4 of module M00115.
Step 9: Deamino-NAD+ => NAD+. Reaction R00257 (STRCI_002466), as in step 5 of module M00115.

## Molybdenum cofactor biosynthesis, GTP => molybdenum cofactor (module M00880, partly present)
Step 1: GTP => (8S)-3',8-Cyclo-7,8-dihydroguanosine 5'-triphosphate. GTP + S-Adenosyl-L-methionine + Reduced acceptor <=> (8S)-3',8-Cyclo-7,8-dihydroguanosine 5'-triphosphate + 5'-Deoxyadenosine + L-Methionine + Acceptor (R09394, EC 4.1.99.22). Catalysed by GTP 3',8-cyclase: moaA (STRCI_001940).
Step 2: (8S)-3',8-Cyclo-7,8-dihydroguanosine 5'-triphosphate => Precursor Z. (8S)-3',8-Cyclo-7,8-dihydroguanosine 5'-triphosphate + H2O <=> Precursor Z + Diphosphate (R11372, EC 4.6.1.17). Catalysed by cyclic pyranopterin monophosphate synthase: moaC (STRCI_003554).
Step 3: Precursor Z => Molybdopterin. Precursor Z + 2 Thiocarboxy-[sulfur-carrier protein] <=> Molybdopterin + 2 Sulfur-carrier protein (R09395, EC 2.8.1.12). Catalysed by molybdopterin synthase catalytic subunit: STRCI_005386.
Step 4: Molybdopterin => Adenylated molybdopterin. Reaction R09726. No gene is listed for this step.
Step 5: Adenylated molybdopterin => Molybdoenzyme molybdenum cofactor. Adenylated molybdopterin + Molybdate <=> Molybdoenzyme molybdenum cofactor + AMP + H2O (R09735, EC 2.10.1.1). Catalysed by molybdopterin molybdotransferase: STRCI_003555, STRCI_004240.

## C1-unit interconversion, prokaryotes (module M00140, partly present)
Step 1: Tetrahydrofolate => 5,10-Methylenetetrahydrofolate. 5,10-Methylenetetrahydrofolate + Glycine + H2O <=> Tetrahydrofolate + L-Serine (R00945, EC 2.1.2.1). Catalysed by glycine hydroxymethyltransferase: STRCI_004998, STRCI_005524, STRCI_005638, STRCI_008017.
Step 2: 5,10-Methylenetetrahydrofolate <=> 5,10-Methenyltetrahydrofolate. 5,10-Methylenetetrahydrofolate + NADP+ <=> 5,10-Methenyltetrahydrofolate + NADPH (R01220, EC 1.5.1.5). Catalysed by methylenetetrahydrofolate dehydrogenase (NADP+) / methenyltetrahydrofolate cyclohydrolase: STRCI_004977.
Step 3: 5,10-Methenyltetrahydrofolate <=> 10-Formyltetrahydrofolate. 5,10-Methenyltetrahydrofolate + H2O <=> 10-Formyltetrahydrofolate + H+ (R01655, EC 3.5.4.9). Catalysed by methylenetetrahydrofolate dehydrogenase (NADP+) / methenyltetrahydrofolate cyclohydrolase: STRCI_004977.
Step 4: 10-Formyltetrahydrofolate => Tetrahydrofolate. Reaction R00943. No gene is listed for this step.

## Further reactions
Malonyl-[acp] methyl ester => 3-Ketoglutaryl-[acp] methyl ester. Malonyl-[acp] methyl ester + Malonyl-[acyl-carrier protein] <=> 3-Ketoglutaryl-[acp] methyl ester + CO2 + Acyl-carrier protein (R10115, EC 2.3.1.179). Catalysed by 3-oxoacyl-[acyl-carrier-protein] synthase II: STRCI_000033, STRCI_000640, fabF (STRCI_002634), STRCI_004201.
3-Ketoglutaryl-[acp] methyl ester => 3-Hydroxyglutaryl-[acp] methyl ester. 3-Ketoglutaryl-[acp] methyl ester + NADPH + H+ <=> 3-Hydroxyglutaryl-[acp] methyl ester + NADP+ (R10116, EC 1.1.1.100). Catalysed by 3-oxoacyl-[acyl-carrier protein] reductase: STRCI_000221, STRCI_001052, fabG (STRCI_001371), fabG (STRCI_001933), STRCI_001956, STRCI_002219, STRCI_005947, STRCI_006081, STRCI_006497, fabG (STRCI_007733).
Glutaryl-[acp] methyl ester => 3-Ketopimeloyl-[acp] methyl ester. Glutaryl-[acp] methyl ester + Malonyl-[acyl-carrier protein] <=> 3-Ketopimeloyl-[acp] methyl ester + CO2 + Acyl-carrier protein (R10119, EC 2.3.1.179). Catalysed by 3-oxoacyl-[acyl-carrier-protein] synthase II: STRCI_000033, STRCI_000640, fabF, STRCI_004201.
3-Ketopimeloyl-[acp] methyl ester => 3-Hydroxypimeloyl-[acp] methyl ester. 3-Ketopimeloyl-[acp] methyl ester + NADPH + H+ <=> 3-Hydroxypimeloyl-[acp] methyl ester + NADP+ (R10120, EC 1.1.1.100). Catalysed by 3-oxoacyl-[acyl-carrier protein] reductase: STRCI_000221, STRCI_001052, fabG, STRCI_001956, STRCI_002219, STRCI_005947, STRCI_006081, STRCI_006497.
Demethylmenaquinol => Menaquinol. Demethylmenaquinol + S-Adenosyl-L-methionine <=> Menaquinol + S-Adenosyl-L-homocysteine (R09736, EC 2.1.1.163). Catalysed by demethylmenaquinone methyltransferase / 2-methoxy-6-polyprenyl-1,4-benzoquinol methylase: STRCI_004743.
4-Hydroxybenzoate + all-trans-Polyprenyl diphosphate => 4-Hydroxy-3-polyprenylbenzoate. all-trans-Polyprenyl diphosphate + 4-Hydroxybenzoate <=> 4-Hydroxy-3-polyprenylbenzoate + Diphosphate (R05000, EC 2.5.1.39). Catalysed by 4-hydroxybenzoate polyprenyltransferase: STRCI_004684.
4-Hydroxy-3-polyprenylbenzoate => 2-Polyprenylphenol. 2-Polyprenylphenol + CO2 <=> 4-Hydroxy-3-polyprenylbenzoate (R04985, EC 4.1.1.98). Catalysed by 4-hydroxy-3-polyprenylbenzoate decarboxylase: STRCI_004683; flavin prenyltransferase: STRCI_004685.
2-Methoxy-6-all-trans-polyprenyl-1,4-benzoquinol => 5-Methoxy-2-methyl-3-(all-trans-polyprenyl)benzene-1,4-diol. S-Adenosyl-L-methionine + 2-Methoxy-6-all-trans-polyprenyl-1,4-benzoquinol <=> S-Adenosyl-L-homocysteine + 5-Methoxy-2-methyl-3-(all-trans-polyprenyl)benzene-1,4-diol (R09737, EC 2.1.1.201). Catalysed by demethylmenaquinone methyltransferase / 2-methoxy-6-polyprenyl-1,4-benzoquinol methylase: STRCI_004743.
D-Fructose 6-phosphate => D-Mannose 6-phosphate. D-Mannose 6-phosphate <=> D-Fructose 6-phosphate (R00772, EC 5.3.1.8). Catalysed by mannose-6-phosphate isomerase: manA (STRCI_003377).
D-Mannose 1-phosphate => GDP-mannose. GTP + D-Mannose 1-phosphate <=> Diphosphate + GDP-mannose (R00885, EC 2.7.7.13). Catalysed by mannose-1-phosphate guanylyltransferase: STRCI_003391.
7,8-Dihydroneopterin => 6-(Hydroxymethyl)-7,8-dihydropterin. 7,8-Dihydroneopterin <=> Glycolaldehyde + 6-(Hydroxymethyl)-7,8-dihydropterin (R03504, EC 4.1.2.25). Catalysed by 7,8-dihydroneopterin aldolase/epimerase/oxygenase: folB (STRCI_004545).
6-(Hydroxymethyl)-7,8-dihydropterin => Dihydropteroate. 6-(Hydroxymethyl)-7,8-dihydropterin + 4-Aminobenzoate <=> Dihydropteroate + H2O (R03066, EC 2.5.1.15). Catalysed by dihydropteroate synthase: folP (STRCI_004547), folP (STRCI_005321).
6-Hydroxymethyl-7,8-dihydropterin diphosphate => Dihydropteroate. 6-Hydroxymethyl-7,8-dihydropterin diphosphate + 4-Aminobenzoate <=> Diphosphate + Dihydropteroate (R03067, EC 2.5.1.15). Catalysed by dihydropteroate synthase: folP.
Dihydropteroate => Dihydrofolate. ATP + Dihydropteroate + L-Glutamate <=> ADP + Orthophosphate + Dihydrofolate (R02237, EC 6.3.2.12, 6.3.2.17). Catalysed by dihydrofolate synthase / folylpolyglutamate synthase: STRCI_002901.
D-Glucose 1-phosphate => UDP-glucose. UTP + D-Glucose 1-phosphate <=> Diphosphate + UDP-glucose (R00289, EC 2.7.7.9). Catalysed by UTP--glucose-1-phosphate uridylyltransferase: galU (STRCI_003556).
UDP-glucose => UDP-glucuronate. UDP-glucose + H2O + 2 NAD+ <=> UDP-glucuronate + 2 NADH + 2 H+ (R00286, EC 1.1.1.22). Catalysed by UDPglucose 6-dehydrogenase: STRCI_003405.
L-Gulonate => L-Gulono-1,4-lactone. L-Gulono-1,4-lactone + H2O <=> L-Gulonate (R02933, EC 3.1.1.17). Catalysed by gluconolactonase: STRCI_007608.
2-Oxo-3-hydroxy-4-phosphobutanoate <=> O-Phospho-4-hydroxy-L-threonine. O-Phospho-4-hydroxy-L-threonine + 2-Oxoglutarate <=> 2-Oxo-3-hydroxy-4-phosphobutanoate + L-Glutamate (R05085, EC 2.6.1.52). Catalysed by phosphoserine aminotransferase: serC (STRCI_003716).
Pyridoxine phosphate => Pyridoxal phosphate. Pyridoxine phosphate + Oxygen <=> Hydrogen peroxide + Pyridoxal phosphate (R00278, EC 1.4.3.5). Catalysed by pyridoxamine 5'-phosphate oxidase: STRCI_003655, pdxH (STRCI_003696), STRCI_007821.
(2S)-2-Phospholactate => (2S)-Lactyl-2-diphospho-5'-guanosine. (2S)-2-Phospholactate + GTP <=> (2S)-Lactyl-2-diphospho-5'-guanosine + Diphosphate (R09397, EC 2.7.7.68). Catalysed by 2-phospho-L-lactate/phosphoenolpyruvate guanylyltransferase: cofC (STRCI_005744).
(2S)-Lactyl-2-diphospho-5'-guanosine + 7,8-Didemethyl-8-hydroxy-5-deazariboflavin => Coenzyme F420-0. 7,8-Didemethyl-8-hydroxy-5-deazariboflavin + (2S)-Lactyl-2-diphospho-5'-guanosine <=> Coenzyme F420-0 + GMP (R09398, EC 2.7.8.28). Catalysed by LPPG:FO 2-phospho-L-lactate transferase: cofD (STRCI_003388).
(2R)-O-Phospho-3-sulfolactate => (2R)-3-Sulfolactate. (2R)-O-Phospho-3-sulfolactate + H2O <=> (2R)-3-Sulfolactate + Orthophosphate (R05789, EC 3.1.3.71). Catalysed by 2-phosphosulfolactate phosphatase: STRCI_000219.
3-Aminopropanal => beta-Alanine. 3-Aminopropanal + NAD+ + H2O <=> beta-Alanine + NADH + H+ (R00904, EC 1.2.1.3). Catalysed by aldehyde dehydrogenase (NAD+): STRCI_000463, STRCI_001788, STRCI_002554, STRCI_004524, STRCI_005095, STRCI_008506.
8-Amino-7-(carboxyamino)nonanoate => Dethiobiotin. 8-Amino-7-(carboxyamino)nonanoate + ATP <=> Dethiobiotin + ADP + Orthophosphate (R12934, EC 6.3.3.3). Catalysed by dethiobiotin synthetase: bioD.
Fe-coproporphyrin III => Heme. Fe-coproporphyrin III + 2 S-Adenosyl-L-methionine <=> Heme + 2 CO2 + 2 5'-Deoxyadenosine + 2 L-Methionine (R12002, EC 1.3.98.6). Catalysed by AdoMet-dependent heme synthase: STRCI_007968.
L-Glutamate => gamma-L-Glutamyl-L-cysteine. ATP + L-Glutamate + L-Cysteine <=> ADP + Orthophosphate + gamma-L-Glutamyl-L-cysteine (R00894, EC 6.3.2.2). Catalysed by glutamate---cysteine ligase: egtA (STRCI_007145).
D-Ribose 5-phosphate + D-Glyceraldehyde 3-phosphate + L-Glutamine => Pyridoxal phosphate. D-Ribose 5-phosphate + D-Glyceraldehyde 3-phosphate + L-Glutamine <=> Pyridoxal phosphate + L-Glutamate + 3 H2O + Orthophosphate (R10089, EC 4.3.3.6). Catalysed by pyridoxal 5'-phosphate synthase pdxS subunit: pdxS (STRCI_001573); pyridoxal 5'-phosphate synthase pdxT subunit: pdxT (STRCI_001572).
7,8-Dihydroneopterin 3'-triphosphate => 7,8-Dihydroneopterin. 7,8-Dihydroneopterin 3'-triphosphate + 3 H2O <=> 7,8-Dihydroneopterin + 3 Orthophosphate (R04620, EC 3.1.3.1). Catalysed by alkaline phosphatase D: STRCI_001197, STRCI_002275, STRCI_002507, STRCI_002879.
Chorismate => 4-Amino-4-deoxychorismate. Chorismate + L-Glutamine <=> 4-Amino-4-deoxychorismate + L-Glutamate (R01716, EC 2.6.1.85). Catalysed by para-aminobenzoate synthetase component II: STRCI_004187; para-aminobenzoate synthetase component I: STRCI_001603.
Phylloquinone => Phylloquinol. Phylloquinone + NADH + H+ <=> Phylloquinol + NAD+ (R03816, EC 1.6.5.2). Catalysed by NAD(P)H dehydrogenase (quinone): STRCI_000145; NAD(P)H dehydrogenase (quinone): wrbA (STRCI_000699); NAD(P)H dehydrogenase (quinone): STRCI_002741, STRCI_004782, STRCI_007446.
Heme => Heme O. Heme + H2O + trans,trans-Farnesyl diphosphate <=> Heme O + Diphosphate (R07411, EC 2.5.1.141). Catalysed by heme o synthase: STRCI_002087.
Heme O => Heme A. Heme O + H2O + 2 Acceptor <=> Heme A + 2 Reduced acceptor (R07412, EC 1.17.99.9). Catalysed by heme a synthase: STRCI_002083.
GTP => 7,8-Dihydroneopterin 3'-triphosphate. GTP + H2O <=> 7,8-Dihydroneopterin 3'-triphosphate + Formate (R00424, EC 3.5.4.16). Catalysed by GTP cyclohydrolase IA: folE (STRCI_004542).
4-Methyl-5-(2-phosphooxyethyl)thiazole + 4-Amino-5-hydroxymethyl-2-methylpyrimidine diphosphate => Thiamin monophosphate. 4-Amino-5-hydroxymethyl-2-methylpyrimidine diphosphate + 4-Methyl-5-(2-phosphooxyethyl)thiazole <=> Diphosphate + Thiamin monophosphate (R03223, EC 2.5.1.3). Catalysed by thiamine-phosphate pyrophosphorylase: thiE.
Menaquinone => Menaquinol. Menaquinone + H+ + NADH <=> Menaquinol + NAD+ (R02964, EC 1.6.5.2). Catalysed by NAD(P)H dehydrogenase (quinone): STRCI_000145; NAD(P)H dehydrogenase (quinone): wrbA; NAD(P)H dehydrogenase (quinone): STRCI_002741, STRCI_004782, STRCI_007446.
NAD+ => NADP+. ATP + NAD+ <=> ADP + NADP+ (R00104, EC 2.7.1.23). Catalysed by NAD+ kinase: STRCI_001895.
Tetrahydrofolate <=> THF-L-glutamate. ATP + Tetrahydrofolate + L-Glutamate <=> ADP + Orthophosphate + THF-L-glutamate (R00942, EC 6.3.2.17). Catalysed by dihydrofolate synthase / folylpolyglutamate synthase: STRCI_002901.
4-Amino-5-hydroxymethyl-2-methylpyrimidine => 4-Amino-2-methyl-5-(phosphooxymethyl)pyrimidine. ATP + 4-Amino-5-hydroxymethyl-2-methylpyrimidine <=> ADP + 4-Amino-2-methyl-5-(phosphooxymethyl)pyrimidine (R03471, EC 2.7.1.49). Catalysed by hydroxymethylpyrimidine/phosphomethylpyrimidine kinase: thiD.
Enzyme N6-(dihydrolipoyl)lysine <=> Enzyme N6-(lipoyl)lysine. Enzyme N6-(dihydrolipoyl)lysine + NAD+ <=> Enzyme N6-(lipoyl)lysine + NADH + H+ (R07618, EC 1.8.1.4). Catalysed by dihydrolipoyl dehydrogenase: lpdA (STRCI_002399), lpdA (STRCI_007437).
L-Methionine => S-Adenosyl-L-methionine. Orthophosphate + Diphosphate + S-Adenosyl-L-methionine <=> ATP + L-Methionine + H2O (R00177, EC 2.5.1.6). Catalysed by S-adenosylmethionine synthetase: metK (STRCI_001522).
Nicotinamide => Nicotinate. Nicotinamide + H2O <=> Nicotinate + Ammonia (R01268, EC 3.5.1.19). Catalysed by nicotinamidase/pyrazinamidase: STRCI_003267.
Nicotinate => Nicotinate D-ribonucleotide. Nicotinate D-ribonucleotide + Diphosphate + ADP + Orthophosphate <=> Nicotinate + 5-Phospho-alpha-D-ribose 1-diphosphate + ATP + H2O + H+ (R01724, EC 6.3.4.21). Catalysed by nicotinate phosphoribosyltransferase: STRCI_003266.
Cob(I)alamin => Cobamide coenzyme. ATP + Cob(I)alamin <=> Triphosphate + Cobamide coenzyme (R01492, EC 2.5.1.17). Catalysed by cob(I)alamin adenosyltransferase: STRCI_005540; cob(I)alamin adenosyltransferase: cobO.
3-(4-Hydroxyphenyl)pyruvate => Homogentisate. 3-(4-Hydroxyphenyl)pyruvate + Oxygen <=> Homogentisate + CO2 (R02521, EC 1.13.11.27). Catalysed by 4-hydroxyphenylpyruvate dioxygenase: hppD (STRCI_003276).
L-Cysteine => [Enzyme]-S-sulfanylcysteine. [Enzyme]-cysteine + L-Cysteine <=> [Enzyme]-S-sulfanylcysteine + L-Alanine (R07460, EC 2.8.1.7). Catalysed by cysteine desulfurase: STRCI_002371, STRCI_005657.
THF-polyglutamate <=> THF-polyglutamate. ATP + THF-polyglutamate(n) + L-Glutamate <=> ADP + Orthophosphate + THF-polyglutamate(n+1) (R04241, EC 6.3.2.17). Catalysed by dihydrofolate synthase / folylpolyglutamate synthase: STRCI_002901.

## Other genes on the map
folK (STRCI_004544): 2-amino-4-hydroxy-6-hydroxymethyldihydropteridine diphosphokinase [K00950; EC 2.7.6.3]

## Modules complete in this genome
Adenine ribonucleotide biosynthesis, IMP => ADP,ATP (M00049)
Pyrimidine ribonucleotide biosynthesis, UMP => UDP/UTP,CDP/CTP (M00052)
NAD biosynthesis, aspartate => quinolinate => NAD (M00115)
Pantothenate biosynthesis, valine/L-aspartate => pantothenate (M00119)
Coenzyme A biosynthesis, pantothenate => CoA (M00120)
Cobalamin biosynthesis, cobyrinate a,c-diamide => cobalamin (M00122)
Biotin biosynthesis, pimeloyl-ACP/CoA => biotin (M00123)
Siroheme biosynthesis, glutamyl-tRNA => siroheme (M00846)
Lipoic acid biosynthesis, plants and bacteria, octanoyl-ACP => dihydrolipoyl-E2/H (M00881)
Heme biosynthesis, bacteria, glutamyl-tRNA => coproporphyrin III => heme (M00926)
Pyridoxal phosphate biosynthesis, R5P + glyceraldehyde-3P + glutamine => pyridoxal-P (M00916)
Menaquinone biosynthesis, futalosine pathway (M00930)
